Thiamine metabolism - Bacillus pumilus MTCC B6033
KEGG pathway bpum00730
Organism: Bacillus pumilus MTCC B6033 (Prokaryotes > Bacteria > Bacilli > Bacillus)
Derived from the reference map by orthology, which does not show that the pathway is active here.
Only part of this genome's gene assignments is listed here.
Class: Metabolism > Metabolism of cofactors and vitamins

Thiamine biosynthesis, prokaryotes, AIR (+ DXP/glycine) => TMP/TPP (module M00895, complete in this genome):
(1) Sulfur-carrier protein => Adenylyl-[sulfur-carrier protein]. Sulfur-carrier protein + ATP <=> Adenylyl-[sulfur-carrier protein] + Diphosphate (R07459, EC 2.7.7.73). Catalysed by sulfur carrier protein ThiS adenylyltransferase: BW16_06235.
(2) Adenylyl-[sulfur-carrier protein] => Thiocarboxy-[sulfur-carrier protein]. [Enzyme]-S-sulfanylcysteine + Adenylyl-[sulfur-carrier protein] + Reduced acceptor <=> AMP + Thiocarboxy-[sulfur-carrier protein] + [Enzyme]-cysteine + Acceptor (R07461, EC 2.8.1.4). Catalysed by tRNA uracil 4-sulfurtransferase: BW16_14040.
(3) New starting compound: Glycine => Iminoglycine. Glycine + Oxygen <=> Iminoglycine + Hydrogen peroxide (R07463, EC 1.4.3.19). Catalysed by glycine oxidase: BW16_06220.
(4) 1-Deoxy-D-xylulose 5-phosphate + Iminoglycine + Thiocarboxy-[sulfur-carrier protein] => 2-[(2R,5Z)-2-Carboxy-4-methylthiazol-5(2H)-ylidene]ethyl phosphate. 1-Deoxy-D-xylulose 5-phosphate + Iminoglycine + Thiocarboxy-[sulfur-carrier protein] <=> 2-[(2R,5Z)-2-Carboxy-4-methylthiazol-5(2H)-ylidene]ethyl phosphate + Sulfur-carrier protein + 2 H2O (R10247, EC 2.8.1.10). Catalysed by thiazole synthase: BW16_06230.
(5) 2-[(2R,5Z)-2-Carboxy-4-methylthiazol-5(2H)-ylidene]ethyl phosphate <=> 2-(2-Carboxy-4-methylthiazol-5-yl)ethyl phosphate (R09977, EC 5.3.99.10). Catalysed by thiazole tautomerase (transcriptional regulator TenI): BW16_06215.
(6) New starting compound: Aminoimidazole ribotide => 4-Amino-2-methyl-5-(phosphooxymethyl)pyrimidine. Aminoimidazole ribotide + S-Adenosyl-L-methionine <=> 4-Amino-2-methyl-5-(phosphooxymethyl)pyrimidine + 5'-Deoxyadenosine + L-Methionine + Formate + CO (R03472, EC 4.1.99.17). Catalysed by phosphomethylpyrimidine synthase: BW16_13115.
(7) 4-Amino-2-methyl-5-(phosphooxymethyl)pyrimidine => 4-Amino-5-hydroxymethyl-2-methylpyrimidine diphosphate. ATP + 4-Amino-2-methyl-5-(phosphooxymethyl)pyrimidine <=> ADP + 4-Amino-5-hydroxymethyl-2-methylpyrimidine diphosphate (R04509, EC 2.7.4.7). Catalysed by hydroxymethylpyrimidine/phosphomethylpyrimidine kinase: BW16_06240.
(8) 4-Amino-5-hydroxymethyl-2-methylpyrimidine diphosphate + 2-(2-Carboxy-4-methylthiazol-5-yl)ethyl phosphate => Thiamin monophosphate. 4-Amino-5-hydroxymethyl-2-methylpyrimidine diphosphate + 2-(2-Carboxy-4-methylthiazol-5-yl)ethyl phosphate <=> Thiamin monophosphate + Diphosphate + CO2 (R10712, EC 2.5.1.3). Catalysed by thiamine-phosphate pyrophosphorylase: thiE (BW16_18455).
(9) Thiamin monophosphate => Thiamin diphosphate. ATP + Thiamin monophosphate <=> ADP + Thiamin diphosphate (R00617, EC 2.7.4.16). Catalysed by thiamine-monophosphate kinase: BW16_03030.

Thiamine salvage pathway, HMP/HET => TMP (module M00899, complete in this genome):
(1) 5-(2-Hydroxyethyl)-4-methylthiazole => 4-Methyl-5-(2-phosphooxyethyl)thiazole. ATP + 5-(2-Hydroxyethyl)-4-methylthiazole <=> ADP + 4-Methyl-5-(2-phosphooxyethyl)thiazole (R04448, EC 2.7.1.50). Catalysed by hydroxyethylthiazole kinase: BW16_18460.
(2) New starting compound: 4-Amino-5-hydroxymethyl-2-methylpyrimidine => 4-Amino-2-methyl-5-(phosphooxymethyl)pyrimidine. ATP + 4-Amino-5-hydroxymethyl-2-methylpyrimidine <=> ADP + 4-Amino-2-methyl-5-(phosphooxymethyl)pyrimidine (R03471, EC 2.7.1.49). Catalysed by hydroxymethylpyrimidine/phosphomethylpyrimidine kinase: BW16_06240.
(3) 4-Amino-2-methyl-5-(phosphooxymethyl)pyrimidine => 4-Amino-5-hydroxymethyl-2-methylpyrimidine diphosphate. Reaction R04509 (BW16_06240), as in step 7 of module M00895.
(4) 4-Amino-5-hydroxymethyl-2-methylpyrimidine diphosphate + 4-Methyl-5-(2-phosphooxyethyl)thiazole => Thiamin monophosphate. 4-Amino-5-hydroxymethyl-2-methylpyrimidine diphosphate + 4-Methyl-5-(2-phosphooxyethyl)thiazole <=> Diphosphate + Thiamin monophosphate (R03223, EC 2.5.1.3). Catalysed by thiamine-phosphate pyrophosphorylase: thiE.

Further reactions:
* Thiamin monophosphate => Thiamine. Thiamin monophosphate + H2O <=> Thiamine + Orthophosphate (R02135, EC 3.1.3.1, 3.1.3.100). Catalysed by alkaline phosphatase: BW16_04865; ribosome biogenesis GTPase / thiamine phosphate phosphatase: BW16_08250.
* Thiamine => Thiamin diphosphate. ATP + Thiamine <=> AMP + Thiamin diphosphate (R00619, EC 2.7.6.2). Catalysed by thiamine pyrophosphokinase: BW16_08260.
* Thiamin diphosphate => Thiamin monophosphate. Thiamin diphosphate + H2O <=> Thiamin monophosphate + Orthophosphate (R00615, EC 3.6.1.-). Catalysed by ribosome biogenesis GTPase / thiamine phosphate phosphatase: BW16_08250.
* Thiamin diphosphate => Thiamin triphosphate. Thiamin diphosphate + ADP <=> Thiamin triphosphate + AMP (R11319, EC 2.7.4.3). Catalysed by adenylate kinase: BW16_00835.
* Thiamine => 4-Amino-5-hydroxymethyl-2-methylpyrimidine + 5-(2-Hydroxyethyl)-4-methylthiazole. Thiamine + H2O <=> 4-Amino-5-hydroxymethyl-2-methylpyrimidine + 5-(2-Hydroxyethyl)-4-methylthiazole + H+ (R02133, EC 3.5.99.2). Catalysed by thiaminase (transcriptional activator TenA): BW16_06210, BW16_18945.
* 4-Amino-5-aminomethyl-2-methylpyrimidine => 4-Amino-5-hydroxymethyl-2-methylpyrimidine. 4-Amino-5-aminomethyl-2-methylpyrimidine + H2O <=> 4-Amino-5-hydroxymethyl-2-methylpyrimidine + Ammonia (R09993, EC 3.5.99.2). Catalysed by thiaminase (transcriptional activator TenA): BW16_06210, BW16_18945.
* D-Glyceraldehyde 3-phosphate + Pyruvate => 1-Deoxy-D-xylulose 5-phosphate. Pyruvate + D-Glyceraldehyde 3-phosphate <=> 1-Deoxy-D-xylulose 5-phosphate + CO2 (R05636, EC 2.2.1.7). Catalysed by 1-deoxy-D-xylulose-5-phosphate synthase: BW16_11710.
* [Enzyme]-cysteine + L-Cysteine => [Enzyme]-S-sulfanylcysteine. [Enzyme]-cysteine + L-Cysteine <=> [Enzyme]-S-sulfanylcysteine + L-Alanine (R07460, EC 2.8.1.7). Catalysed by cysteine desulfurase: BW16_12970, BW16_13150, BW16_14045.

Modules complete in this genome:
* Thiamine salvage pathway, HMP/HET => TMP (M00899)
* Thiamine biosynthesis, prokaryotes, AIR (+ DXP/glycine) => TMP/TPP (M00895)
